AGORA2 Staphylococcus aureus M1010: Drug metabolism
Organism: Staphylococcus aureus M1010
4 reactions and 3 genes.

- 5-Aminosalicylic Acid (Mesalamine) [extracellular space] + Acetyl-CoA [cytosol] → N-Acetyl-5-Aminosalicylic Acid [extracellular space] + CoA [cytosol]. 5-aminosalicylic acid acetylation, encoded by 1158708.3.2168_49.peg.
- O2 [extracellular space] + R788 (Fostamatinib) [extracellular space] → CO2 [extracellular space] + H+ [cytosol] + phosphate [cytosol] + R406 [extracellular space]. Glycerone Phosphate Phosphohydrolase (Fostamatinib), encoded by 1158708.3.2097.peg.
- Gemcitabine + H2O + H+ → 2,2-Difluorodeoxyuridine + Ammonium in the cytosol. Cytidine Deaminase (Gemcitabine), encoded by 1158708.3.1069.peg.
- Acetyl-CoA [cytosol] + Isoniazid [extracellular space] ⇌ N-Acetylisoniazid [extracellular space] + CoA [cytosol]. 5-aminosalicylic acid acetylation, encoded by 1158708.3.2168_49.peg.